One subsystem of RU47_model (JuanJ092/RU47-modelos), a genome-scale metabolic model of an organism or community that the file does not name: 6 reactions and 1 gene.
The model file names no subsystems; reactions are grouped by the subsystem or pathway that their identifiers have in BiGG, VMH, KEGG or MetaCyc, so a group may be only a fragment of its pathway.

1. NADH hydratase
   H2O + NADH => (R)-NADHX  (cytosol)
   Genes: none (spontaneous)

2. NADHX epimerase
   Adenosine 5'-(3-{5-[(2S)-5-carbamoyl-2-hydroxy-3,4-dihydropyridin-1-yl]-5-deoxy-?-D-ribofuranosyl} dihydrogen diphosphate) <=> (R)-NADHX  (cytosol)
   Genes: WP_090452813.1

3. NADHX dehydratase
   ADP + Adenosine 5'-(3-{5-[(2S)-5-carbamoyl-2-hydroxy-3,4-dihydropyridin-1-yl]-5-deoxy-?-D-ribofuranosyl} dihydrogen diphosphate) => AMP + H+ + NADH + Phosphate  (cytosol)
   Genes: WP_090452813.1

4. NADPH hydratase
   H2O + NADPH => (R)-NADPHX  (cytosol)
   Genes: none (spontaneous)

5. NADPHX epimerase
   (R)-NADPHX <=> (S)-NADPHX  (cytosol)
   Genes: WP_090452813.1

6. NADPHX dehydratase
   ADP + (S)-NADPHX => AMP + H+ + NADPH + Phosphate  (cytosol)
   Genes: WP_090452813.1

Subsystem: Metabolite Repair